# Biosynthesis of secondary metabolites - Brenneria nigrifluens (part 1 of 3)
KEGG pathway bng01110
Organism: Brenneria nigrifluens (Prokaryotes > Bacteria > Enterobacteria > Brenneria)
Derived from the reference map by orthology, which does not show that the pathway is active here.
Class: Pathway map

Heme biosynthesis, plants and bacteria, glutamate => heme (module M00121, complete in this genome)
(1) L-Glutamate <=> L-Glutamyl-tRNA(Glu). tRNA(Glu) + L-Glutamate + ATP <=> L-Glutamyl-tRNA(Glu) + Diphosphate + AMP (R05578, EC 6.1.1.17). Catalysed by glutamyl-tRNA synthetase: EH206_05635.
(2) L-Glutamyl-tRNA(Glu) <=> (S)-4-Amino-5-oxopentanoate. L-Glutamyl-tRNA(Glu) + NADPH + H+ <=> (S)-4-Amino-5-oxopentanoate + tRNA(Glu) + NADP+ (R04109, EC 1.2.1.70). Catalysed by glutamyl-tRNA reductase: EH206_10500.
(3) (S)-4-Amino-5-oxopentanoate <=> 5-Aminolevulinate. 5-Aminolevulinate <=> (S)-4-Amino-5-oxopentanoate (R02272, EC 5.4.3.8). Catalysed by glutamate-1-semialdehyde 2,1-aminomutase: hemL (EH206_05550).
(4) 5-Aminolevulinate <=> Porphobilinogen. 2 5-Aminolevulinate <=> Porphobilinogen + 2 H2O (R00036, EC 4.2.1.24). Catalysed by porphobilinogen synthase: hemB (EH206_01100).
(5) Porphobilinogen <=> Hydroxymethylbilane. 4 Porphobilinogen + H2O <=> Hydroxymethylbilane + 4 Ammonia (R00084, EC 2.5.1.61). Catalysed by hydroxymethylbilane synthase: EH206_01445.
(6) Hydroxymethylbilane <=> Uroporphyrinogen III. Hydroxymethylbilane <=> Uroporphyrinogen III + H2O (R03165, EC 4.2.1.75). Catalysed by uroporphyrinogen-III synthase: EH206_01440.
(7) Uroporphyrinogen III <=> Coproporphyrinogen III. Uroporphyrinogen III <=> Coproporphyrinogen III + 4 CO2 (R03197, EC 4.1.1.37). Catalysed by uroporphyrinogen decarboxylase: EH206_21135.
(8) Coproporphyrinogen III <=> Protoporphyrinogen IX. Coproporphyrinogen III + Oxygen <=> Protoporphyrinogen IX + 2 CO2 + 2 H2O (R03220, EC 1.3.3.3). Catalysed by coproporphyrinogen III oxidase: EH206_18110. Alternatively: Coproporphyrinogen III + 2 S-Adenosyl-L-methionine <=> Protoporphyrinogen IX + 2 CO2 + 2 L-Methionine + 2 5'-Deoxyadenosine (R06895, EC 1.3.98.3). Catalysed by oxygen-independent coproporphyrinogen III oxidase: hemN (EH206_22330).
(9) Protoporphyrinogen IX <=> Protoporphyrin. Protoporphyrinogen IX + 3 Quinone <=> Protoporphyrin + 3 Hydroquinone (R09489, EC 1.3.5.3). Catalysed by menaquinone-dependent protoporphyrinogen oxidase: EH206_01145.
(10) Protoporphyrin <=> Heme. Protoporphyrin + Fe2+ <=> Heme + 2 H+ (R00310, EC 4.98.1.1). Catalysed by protoporphyrin/coproporphyrin ferrochelatase: EH206_16625.

Valine/isoleucine biosynthesis, pyruvate => valine / 2-oxobutanoate => isoleucine (module M00019, complete in this genome)
(1) Pyruvate <=> (S)-2-Acetolactate. (S)-2-Acetolactate + CO2 <=> 2 Pyruvate (R00226, EC 2.2.1.6). Catalysed by acetolactate synthase I/II/III large subunit: EH206_01205, EH206_02620, EH206_03395, EH206_03465, EH206_08750, EH206_11925, alsS (EH206_18560); acetolactate synthase I/III small subunit: EH206_03390, ilvN (EH206_03470); acetolactate synthase II small subunit: EH206_01210.
(2) (S)-2-Acetolactate <=> 3-Hydroxy-3-methyl-2-oxobutanoic acid (R05071, EC 1.1.1.86). Catalysed by ketol-acid reductoisomerase: EH206_01245.
(3) 3-Hydroxy-3-methyl-2-oxobutanoic acid <=> (R)-2,3-Dihydroxy-3-methylbutanoate. (R)-2,3-Dihydroxy-3-methylbutanoate + NADP+ <=> 3-Hydroxy-3-methyl-2-oxobutanoic acid + NADPH + H+ (R04440, EC 1.1.1.86). Catalysed by ketol-acid reductoisomerase: EH206_01245.
  Alternative to steps 2-3: (S)-2-Acetolactate => (R)-2,3-Dihydroxy-3-methylbutanoate. (R)-2,3-Dihydroxy-3-methylbutanoate + NADP+ <=> (S)-2-Acetolactate + NADPH + H+ (R04439, EC 1.1.1.86). Catalysed by ketol-acid reductoisomerase: EH206_01245.
(4) (R)-2,3-Dihydroxy-3-methylbutanoate <=> 3-Methyl-2-oxobutanoic acid. (R)-2,3-Dihydroxy-3-methylbutanoate <=> 3-Methyl-2-oxobutanoic acid + H2O (R04441, EC 4.2.1.9). Catalysed by dihydroxy-acid dehydratase: EH206_01220.
(5) 3-Methyl-2-oxobutanoic acid <=> L-Valine. L-Valine + 2-Oxoglutarate <=> 3-Methyl-2-oxobutanoic acid + L-Glutamate (R01214, EC 2.6.1.42). Catalysed by branched-chain amino acid aminotransferase: EH206_01215, EH206_07280.
(6) New starting compound: 2-Oxobutanoate <=> (S)-2-Aceto-2-hydroxybutanoate. Pyruvate + 2-Oxobutanoate <=> (S)-2-Aceto-2-hydroxybutanoate + CO2 (R08648, EC 2.2.1.6). Catalysed by acetolactate synthase I/II/III large subunit: EH206_01205, EH206_02620, EH206_03395, EH206_03465, EH206_08750, EH206_11925, alsS; acetolactate synthase I/III small subunit: EH206_03390, ilvN; acetolactate synthase II small subunit: EH206_01210.
(7) (S)-2-Aceto-2-hydroxybutanoate <=> (R)-3-Hydroxy-3-methyl-2-oxopentanoate (R05069, EC 1.1.1.86). Catalysed by ketol-acid reductoisomerase: EH206_01245.
(8) (R)-3-Hydroxy-3-methyl-2-oxopentanoate <=> (R)-2,3-Dihydroxy-3-methylpentanoate. (R)-2,3-Dihydroxy-3-methylpentanoate + NADP+ <=> (R)-3-Hydroxy-3-methyl-2-oxopentanoate + NADPH + H+ (R05068, EC 1.1.1.86). Catalysed by ketol-acid reductoisomerase: EH206_01245.
(9) (R)-2,3-Dihydroxy-3-methylpentanoate <=> (S)-3-Methyl-2-oxopentanoic acid. (R)-2,3-Dihydroxy-3-methylpentanoate <=> (S)-3-Methyl-2-oxopentanoic acid + H2O (R05070, EC 4.2.1.9). Catalysed by dihydroxy-acid dehydratase: EH206_01220.
(10) (S)-3-Methyl-2-oxopentanoic acid <=> L-Isoleucine. L-Isoleucine + 2-Oxoglutarate <=> (S)-3-Methyl-2-oxopentanoic acid + L-Glutamate (R02199, EC 2.6.1.42). Catalysed by branched-chain amino acid aminotransferase: EH206_01215, EH206_07280.

Histidine biosynthesis, PRPP => histidine (module M00026, complete in this genome)
(1) 5-Phospho-alpha-D-ribose 1-diphosphate <=> 1-(5-Phospho-D-ribosyl)-ATP. 1-(5-Phospho-D-ribosyl)-ATP + Diphosphate <=> ATP + 5-Phospho-alpha-D-ribose 1-diphosphate (R01071, EC 2.4.2.17). Catalysed by ATP phosphoribosyltransferase: EH206_12910.
(2) 1-(5-Phospho-D-ribosyl)-ATP <=> Phosphoribosyl-AMP. 1-(5-Phospho-D-ribosyl)-ATP + H2O <=> Phosphoribosyl-AMP + Diphosphate (R04035, EC 3.6.1.31). Catalysed by phosphoribosyl-AMP cyclohydrolase / phosphoribosyl-ATP pyrophosphohydrolase: EH206_12945.
(3) Phosphoribosyl-AMP <=> 5-(5-Phospho-D-ribosylaminoformimino)-1-(5-phosphoribosyl)-imidazole-4-carboxamide. Phosphoribosyl-AMP + H2O <=> 5-(5-Phospho-D-ribosylaminoformimino)-1-(5-phosphoribosyl)-imidazole-4-carboxamide (R04037, EC 3.5.4.19). Catalysed by phosphoribosyl-AMP cyclohydrolase / phosphoribosyl-ATP pyrophosphohydrolase: EH206_12945.
(4) 5-(5-Phospho-D-ribosylaminoformimino)-1-(5-phosphoribosyl)-imidazole-4-carboxamide <=> N-(5'-Phospho-D-1'-ribulosylformimino)-5-amino-1-(5''-phospho-D-ribosyl)-4-imidazolecarboxamide (R04640, EC 5.3.1.16). Catalysed by phosphoribosylformimino-5-aminoimidazole carboxamide ribotide isomerase: hisA (EH206_12935).
(5) N-(5'-Phospho-D-1'-ribulosylformimino)-5-amino-1-(5''-phospho-D-ribosyl)-4-imidazolecarboxamide <=> D-erythro-1-(Imidazol-4-yl)glycerol 3-phosphate. N-(5'-Phospho-D-1'-ribulosylformimino)-5-amino-1-(5''-phospho-D-ribosyl)-4-imidazolecarboxamide + L-Glutamine <=> D-erythro-1-(Imidazol-4-yl)glycerol 3-phosphate + 1-(5'-Phosphoribosyl)-5-amino-4-imidazolecarboxamide + L-Glutamate (R04558, EC 4.3.2.10). Catalysed by imidazole glycerol-phosphate synthase subunit HisF: hisF (EH206_12940); imidazole glycerol-phosphate synthase subunit HisH: hisH (EH206_12930).
(6) D-erythro-1-(Imidazol-4-yl)glycerol 3-phosphate <=> 3-(Imidazol-4-yl)-2-oxopropyl phosphate. D-erythro-1-(Imidazol-4-yl)glycerol 3-phosphate <=> 3-(Imidazol-4-yl)-2-oxopropyl phosphate + H2O (R03457, EC 4.2.1.19). Catalysed by imidazoleglycerol-phosphate dehydratase / histidinol-phosphatase: hisB (EH206_12925).
(7) 3-(Imidazol-4-yl)-2-oxopropyl phosphate <=> L-Histidinol phosphate. L-Histidinol phosphate + 2-Oxoglutarate <=> 3-(Imidazol-4-yl)-2-oxopropyl phosphate + L-Glutamate (R03243, EC 2.6.1.9). Catalysed by histidinol-phosphate aminotransferase: EH206_12920, hisC (EH206_18785).
(8) L-Histidinol phosphate <=> L-Histidinol. L-Histidinol phosphate + H2O <=> L-Histidinol + Orthophosphate (R03013, EC 3.1.3.15). Catalysed by imidazoleglycerol-phosphate dehydratase / histidinol-phosphatase: hisB.
(9) L-Histidinol <=> L-Histidinal. L-Histidinol + NAD+ <=> L-Histidinal + NADH + H+ (R03012, EC 1.1.1.23). Catalysed by histidinol dehydrogenase: hisD (EH206_12915).
(10) L-Histidinal <=> L-Histidine. L-Histidinal + H2O + NAD+ <=> L-Histidine + NADH + H+ (R01163, EC 1.1.1.23). Catalysed by histidinol dehydrogenase: hisD.

Riboflavin biosynthesis, plants and bacteria, GTP => riboflavin/FMN/FAD (module M00125, complete in this genome)
(1) GTP <=> 2,5-Diamino-6-(5-phospho-D-ribosylamino)pyrimidin-4(3H)-one. GTP + 4 H2O <=> Formate + 2,5-Diamino-6-(5-phospho-D-ribosylamino)pyrimidin-4(3H)-one + 2 Orthophosphate (R00425, EC 3.5.4.25). Catalysed by GTP cyclohydrolase II: ribA (EH206_08925).
(2) 2,5-Diamino-6-(5-phospho-D-ribosylamino)pyrimidin-4(3H)-one <=> 5-Amino-6-(5'-phosphoribosylamino)uracil. 2,5-Diamino-6-(5-phospho-D-ribosylamino)pyrimidin-4(3H)-one + H2O <=> 5-Amino-6-(5'-phosphoribosylamino)uracil + Ammonia (R03459, EC 3.5.4.26). Catalysed by diaminohydroxyphosphoribosylaminopyrimidine deaminase / 5-amino-6-(5-phosphoribosylamino)uracil reductase: ribD (EH206_16995).
(3) 5-Amino-6-(5'-phosphoribosylamino)uracil <=> 5-Amino-6-(5'-phospho-D-ribitylamino)uracil. 5-Amino-6-(5'-phospho-D-ribitylamino)uracil + NADP+ <=> 5-Amino-6-(5'-phosphoribosylamino)uracil + NADPH + H+ (R03458, EC 1.1.1.193). Catalysed by diaminohydroxyphosphoribosylaminopyrimidine deaminase / 5-amino-6-(5-phosphoribosylamino)uracil reductase: ribD.
(4) 5-Amino-6-(5'-phospho-D-ribitylamino)uracil <=> 5-Amino-6-(1-D-ribitylamino)uracil. 5-Amino-6-(5'-phospho-D-ribitylamino)uracil + H2O <=> 5-Amino-6-(1-D-ribitylamino)uracil + Orthophosphate (R07280, EC 3.1.3.104). Catalysed by FMN hydrolase / 5-amino-6-(5-phospho-D-ribitylamino)uracil phosphatase: yigB (EH206_01485).
(5) New starting compound: D-Ribulose 5-phosphate <=> L-3,4-Dihydroxybutan-2-one 4-phosphate. D-Ribulose 5-phosphate <=> L-3,4-Dihydroxybutan-2-one 4-phosphate + Formate (R07281, EC 4.1.99.12). Catalysed by 3,4-dihydroxy 2-butanone 4-phosphate synthase: ribB (EH206_18010).
(6) 5-Amino-6-(1-D-ribitylamino)uracil + L-3,4-Dihydroxybutan-2-one 4-phosphate <=> 6,7-Dimethyl-8-(D-ribityl)lumazine. 5-Amino-6-(1-D-ribitylamino)uracil + L-3,4-Dihydroxybutan-2-one 4-phosphate <=> 6,7-Dimethyl-8-(D-ribityl)lumazine + 2 H2O + Orthophosphate (R04457, EC 2.5.1.78). Catalysed by 6,7-dimethyl-8-ribityllumazine synthase: EH206_16990.
(7) 6,7-Dimethyl-8-(D-ribityl)lumazine <=> Riboflavin. 2 6,7-Dimethyl-8-(D-ribityl)lumazine <=> Riboflavin + 5-Amino-6-(1-D-ribitylamino)uracil (R00066, EC 2.5.1.9). Catalysed by riboflavin synthase: EH206_11570.
(8) Riboflavin <=> FMN. ATP + Riboflavin <=> ADP + FMN (R00549, EC 2.7.1.26). Catalysed by riboflavin kinase / FMN adenylyltransferase: EH206_03240.
(9) FMN <=> FAD. ATP + FMN <=> Diphosphate + FAD (R00161, EC 2.7.7.2). Catalysed by riboflavin kinase / FMN adenylyltransferase: EH206_03240.

Ubiquinone biosynthesis, prokaryotes, chorismate (+ polyprenyl-PP) => ubiquinol (module M00117, complete in this genome)
(1) Chorismate <=> 4-Hydroxybenzoate. 4-Hydroxybenzoate + Pyruvate <=> Chorismate (R01302, EC 4.1.3.40). Catalysed by chorismate lyase: EH206_19185.
(2) 4-Hydroxybenzoate + all-trans-Polyprenyl diphosphate <=> 4-Hydroxy-3-polyprenylbenzoate. all-trans-Polyprenyl diphosphate + 4-Hydroxybenzoate <=> 4-Hydroxy-3-polyprenylbenzoate + Diphosphate (R05000, EC 2.5.1.39). Catalysed by 4-hydroxybenzoate polyprenyltransferase: EH206_19180.
(3) 4-Hydroxy-3-polyprenylbenzoate <=> 2-Polyprenylphenol. 2-Polyprenylphenol + CO2 <=> 4-Hydroxy-3-polyprenylbenzoate (R04985, EC 4.1.1.98). Catalysed by 4-hydroxy-3-polyprenylbenzoate decarboxylase: EH206_01110; flavin prenyltransferase: EH206_06860.
(4) 2-Polyprenylphenol <=> 2-Polyprenyl-6-hydroxyphenol. 2-Polyprenylphenol + NADPH + H+ + Oxygen <=> 2-Polyprenyl-6-hydroxyphenol + NADP+ + H2O (R08768, EC 1.14.13.240). Catalysed by 2-polyprenylphenol 6-hydroxylase: EH206_20020.
(5) 2-Polyprenyl-6-hydroxyphenol <=> 2-Polyprenyl-6-methoxyphenol. 2-Polyprenyl-6-hydroxyphenol + S-Adenosyl-L-methionine <=> 2-Polyprenyl-6-methoxyphenol + S-Adenosyl-L-homocysteine (R08769, EC 2.1.1.222). Catalysed by 2-polyprenyl-6-hydroxyphenyl methylase / 3-demethylubiquinone-9 3-methyltransferase: ubiG (EH206_16185).
(6) 2-Polyprenyl-6-methoxyphenol <=> 2-Methoxy-6-all-trans-polyprenyl-1,4-benzoquinol. 2-Polyprenyl-6-methoxyphenol + Oxygen <=> 2-Methoxy-6-all-trans-polyprenyl-1,4-benzoquinol + H2O (R12658, EC 1.14.13.-). Catalysed by 2-octaprenyl-6-methoxyphenol hydroxylase: EH206_20015.
(7) 2-Methoxy-6-all-trans-polyprenyl-1,4-benzoquinol <=> 5-Methoxy-2-methyl-3-(all-trans-polyprenyl)benzene-1,4-diol. S-Adenosyl-L-methionine + 2-Methoxy-6-all-trans-polyprenyl-1,4-benzoquinol <=> S-Adenosyl-L-homocysteine + 5-Methoxy-2-methyl-3-(all-trans-polyprenyl)benzene-1,4-diol (R09737, EC 2.1.1.201). Catalysed by demethylmenaquinone methyltransferase / 2-methoxy-6-polyprenyl-1,4-benzoquinol methylase: ubiE (EH206_01065).
(8) 5-Methoxy-2-methyl-3-(all-trans-polyprenyl)benzene-1,4-diol <=> 3-Demethylubiquinol. 5-Methoxy-2-methyl-3-(all-trans-polyprenyl)benzene-1,4-diol + Reduced acceptor + Oxygen <=> 3-Demethylubiquinol + Acceptor + H2O (R12067, EC 1.14.99.60). Catalysed by 3-demethoxyubiquinol 3-hydroxylase: EH206_15705.
(9) 3-Demethylubiquinol <=> Ubiquinol. S-Adenosyl-L-methionine + 3-Demethylubiquinol <=> S-Adenosyl-L-homocysteine + Ubiquinol (R12657, EC 2.1.1.64). Catalysed by 2-polyprenyl-6-hydroxyphenyl methylase / 3-demethylubiquinone-9 3-methyltransferase: ubiG.

C5 isoprenoid biosynthesis, non-mevalonate pathway (module M00096, complete in this genome)
(1) D-Glyceraldehyde 3-phosphate + Pyruvate <=> 1-Deoxy-D-xylulose 5-phosphate. Pyruvate + D-Glyceraldehyde 3-phosphate <=> 1-Deoxy-D-xylulose 5-phosphate + CO2 (R05636, EC 2.2.1.7). Catalysed by 1-deoxy-D-xylulose-5-phosphate synthase: EH206_16970.
(2) 1-Deoxy-D-xylulose 5-phosphate <=> 2-C-Methyl-D-erythritol 4-phosphate. 2-C-Methyl-D-erythritol 4-phosphate + NADP+ <=> 1-Deoxy-D-xylulose 5-phosphate + NADPH + H+ (R05688, EC 1.1.1.267). Catalysed by 1-deoxy-D-xylulose-5-phosphate reductoisomerase: EH206_17485.
(3) 2-C-Methyl-D-erythritol 4-phosphate <=> 4-(Cytidine 5'-diphospho)-2-C-methyl-D-erythritol. 2-C-Methyl-D-erythritol 4-phosphate + CTP <=> 4-(Cytidine 5'-diphospho)-2-C-methyl-D-erythritol + Diphosphate (R05633, EC 2.7.7.60). Catalysed by 2-C-methyl-D-erythritol 4-phosphate cytidylyltransferase: EH206_04440.
(4) 4-(Cytidine 5'-diphospho)-2-C-methyl-D-erythritol <=> 2-Phospho-4-(cytidine 5'-diphospho)-2-C-methyl-D-erythritol. 4-(Cytidine 5'-diphospho)-2-C-methyl-D-erythritol + ATP <=> 2-Phospho-4-(cytidine 5'-diphospho)-2-C-methyl-D-erythritol + ADP (R05634, EC 2.7.1.148). Catalysed by 4-diphosphocytidyl-2-C-methyl-D-erythritol kinase: EH206_10490.
(5) 2-Phospho-4-(cytidine 5'-diphospho)-2-C-methyl-D-erythritol <=> 2-C-Methyl-D-erythritol 2,4-cyclodiphosphate. 2-Phospho-4-(cytidine 5'-diphospho)-2-C-methyl-D-erythritol <=> 2-C-Methyl-D-erythritol 2,4-cyclodiphosphate + CMP (R05637, EC 4.6.1.12). Catalysed by 2-C-methyl-D-erythritol 2,4-cyclodiphosphate synthase: EH206_04445.
(6) 2-C-Methyl-D-erythritol 2,4-cyclodiphosphate <=> 1-Hydroxy-2-methyl-2-butenyl 4-diphosphate. 2-C-Methyl-D-erythritol 2,4-cyclodiphosphate + 2 Reduced ferredoxin <=> 1-Hydroxy-2-methyl-2-butenyl 4-diphosphate + H2O + 2 Oxidized ferredoxin (R08689, EC 1.17.7.1). Catalysed by (E)-4-hydroxy-3-methylbut-2-enyl-diphosphate synthase: EH206_05980. Alternatively: 1-Hydroxy-2-methyl-2-butenyl 4-diphosphate + H2O + Oxidized flavodoxin <=> 2-C-Methyl-D-erythritol 2,4-cyclodiphosphate + Reduced flavodoxin (R10859, EC 1.17.7.3). Catalysed by (E)-4-hydroxy-3-methylbut-2-enyl-diphosphate synthase: EH206_05980.
(7) 1-Hydroxy-2-methyl-2-butenyl 4-diphosphate <=> Isopentenyl diphosphate. 1-Hydroxy-2-methyl-2-butenyl 4-diphosphate + 2 Reduced ferredoxin + 2 H+ <=> Isopentenyl diphosphate + 2 Oxidized ferredoxin + H2O (R05884, EC 1.17.7.4). Catalysed by 4-hydroxy-3-methylbut-2-en-1-yl diphosphate reductase: EH206_03260.
(8) Isopentenyl diphosphate <=> Dimethylallyl diphosphate (R01123, EC 5.3.3.2). Catalysed by isopentenyl-diphosphate Delta-isomerase: EH206_07970.

Siroheme biosynthesis, glutamyl-tRNA => siroheme (module M00846, complete in this genome)
(1) L-Glutamyl-tRNA(Glu) <=> (S)-4-Amino-5-oxopentanoate. Reaction R04109 (EH206_10500), as in step 2 of module M00121.
(2) (S)-4-Amino-5-oxopentanoate <=> 5-Aminolevulinate. Reaction R02272 (hemL), as in step 3 of module M00121.
(3) 5-Aminolevulinate <=> Porphobilinogen. Reaction R00036 (hemB), as in step 4 of module M00121.
(4) Porphobilinogen <=> Hydroxymethylbilane. Reaction R00084 (EH206_01445), as in step 5 of module M00121.
(5) Hydroxymethylbilane <=> Uroporphyrinogen III. Reaction R03165 (EH206_01440), as in step 6 of module M00121.
(6) Uroporphyrinogen III <=> Precorrin 2. 2 S-Adenosyl-L-methionine + Uroporphyrinogen III <=> 2 S-Adenosyl-L-homocysteine + Precorrin 2 (R03194, EC 2.1.1.107). Catalysed by uroporphyrin-III C-methyltransferase / precorrin-2 dehydrogenase / sirohydrochlorin ferrochelatase: cobA (EH206_02065), cobA (EH206_04410); uroporphyrin-III C-methyltransferase: EH206_01435.
(7) Precorrin 2 <=> Sirohydrochlorin. Precorrin 2 + NAD+ <=> Sirohydrochlorin + NADH + H+ (R03947, EC 1.3.1.76). Catalysed by uroporphyrin-III C-methyltransferase / precorrin-2 dehydrogenase / sirohydrochlorin ferrochelatase: cobA.
(8) Sirohydrochlorin <=> Siroheme. Siroheme + 2 H+ <=> Fe2+ + Sirohydrochlorin (R02864, EC 4.99.1.4). Catalysed by uroporphyrin-III C-methyltransferase / precorrin-2 dehydrogenase / sirohydrochlorin ferrochelatase: cobA.

Ubiquinone biosynthesis, O2-independent, prokaryotes, chorismate (+ polyprenyl-PP) => ubiquinol (module M00989, complete in this genome)
(1) Chorismate <=> 4-Hydroxybenzoate. Reaction R01302 (EH206_19185), as in step 1 of module M00117.
(2) 4-Hydroxybenzoate + all-trans-Polyprenyl diphosphate <=> 4-Hydroxy-3-polyprenylbenzoate. Reaction R05000 (EH206_19180), as in step 2 of module M00117.
(3) 4-Hydroxy-3-polyprenylbenzoate <=> 2-Polyprenylphenol. Reaction R04985 (EH206_01110, EH206_06860), as in step 3 of module M00117.
(4) 2-Polyprenylphenol <=> 2-Polyprenyl-6-hydroxyphenol. 2-Polyprenylphenol + Prephenate + Acceptor <=> 2-Polyprenyl-6-hydroxyphenol + Phenylpyruvate + CO2 + Reduced acceptor (R13439, EC 1.97.1.15). Catalysed by 2-(all-trans-polyprenyl)phenol 6-hydroxylase (prephenate) UbiU: EH206_18675; 2-(all-trans-polyprenyl)phenol 6-hydroxylase (prephenate) UbiV: EH206_18680.
(5) 2-Polyprenyl-6-hydroxyphenol <=> 2-Polyprenyl-6-methoxyphenol. Reaction R08769 (ubiG), as in step 5 of module M00117.
(6) 2-Polyprenyl-6-methoxyphenol <=> 2-Methoxy-6-all-trans-polyprenyl-1,4-benzoquinol. 2-Polyprenyl-6-methoxyphenol + Prephenate + Acceptor <=> 2-Methoxy-6-all-trans-polyprenyl-1,4-benzoquinol + Phenylpyruvate + CO2 + Reduced acceptor (R13440, EC 1.97.1.15). Catalysed by 2-(all-trans-polyprenyl)phenol 6-hydroxylase (prephenate) UbiU: EH206_18675; 2-(all-trans-polyprenyl)phenol 6-hydroxylase (prephenate) UbiV: EH206_18680.
(7) 2-Methoxy-6-all-trans-polyprenyl-1,4-benzoquinol <=> 5-Methoxy-2-methyl-3-(all-trans-polyprenyl)benzene-1,4-diol. Reaction R09737 (ubiE), as in step 7 of module M00117.
(8) 5-Methoxy-2-methyl-3-(all-trans-polyprenyl)benzene-1,4-diol <=> 3-Demethylubiquinol. 5-Methoxy-2-methyl-3-(all-trans-polyprenyl)benzene-1,4-diol + Prephenate + Acceptor <=> 3-Demethylubiquinol + Phenylpyruvate + CO2 + Reduced acceptor (R13441, EC 1.97.1.15). Catalysed by 2-(all-trans-polyprenyl)phenol 6-hydroxylase (prephenate) UbiU: EH206_18675; 2-(all-trans-polyprenyl)phenol 6-hydroxylase (prephenate) UbiV: EH206_18680.
(9) 3-Demethylubiquinol <=> Ubiquinol. Reaction R12657 (ubiG), as in step 9 of module M00117.

Shikimate pathway, phosphoenolpyruvate + erythrose-4P => chorismate (module M00022, complete in this genome)
(1) Phosphoenolpyruvate + D-Erythrose 4-phosphate <=> 2-Dehydro-3-deoxy-D-arabino-heptonate 7-phosphate. Phosphoenolpyruvate + D-Erythrose 4-phosphate + H2O <=> 2-Dehydro-3-deoxy-D-arabino-heptonate 7-phosphate + Orthophosphate (R01826, EC 2.5.1.54). Catalysed by 3-deoxy-7-phosphoheptulonate synthase: EH206_05260, EH206_15425.
(2) 2-Dehydro-3-deoxy-D-arabino-heptonate 7-phosphate <=> 3-Dehydroquinate. 2-Dehydro-3-deoxy-D-arabino-heptonate 7-phosphate <=> 3-Dehydroquinate + Orthophosphate (R03083, EC 4.2.3.4). Catalysed by 3-dehydroquinate synthase: EH206_02010.
(3) 3-Dehydroquinate <=> 3-Dehydroshikimate. 3-Dehydroquinate <=> 3-Dehydroshikimate + H2O (R03084, EC 4.2.1.10). Catalysed by 3-dehydroquinate dehydratase II: aroQ (EH206_20975).
(4) 3-Dehydroshikimate <=> Shikimate. Shikimate + NADP+ <=> 3-Dehydroshikimate + NADPH + H+ (R02413, EC 1.1.1.25). Catalysed by shikimate dehydrogenase: EH206_02415.
(5) Shikimate <=> Shikimate 3-phosphate. ATP + Shikimate <=> ADP + Shikimate 3-phosphate (R02412, EC 2.7.1.71). Catalysed by shikimate kinase: aroK (EH206_02005), aroL (EH206_17100).
(6) Shikimate 3-phosphate <=> 5-O-(1-Carboxyvinyl)-3-phosphoshikimate. Phosphoenolpyruvate + Shikimate 3-phosphate <=> Orthophosphate + 5-O-(1-Carboxyvinyl)-3-phosphoshikimate (R03460, EC 2.5.1.19). Catalysed by 3-phosphoshikimate 1-carboxyvinyltransferase: aroA (EH206_12965), EH206_14010.
(7) 5-O-(1-Carboxyvinyl)-3-phosphoshikimate <=> Chorismate. 5-O-(1-Carboxyvinyl)-3-phosphoshikimate <=> Chorismate + Orthophosphate (R01714, EC 4.2.3.5). Catalysed by chorismate synthase: EH206_06765.

Tryptophan biosynthesis, chorismate => tryptophan (module M00023, complete in this genome)
(1) Chorismate <=> Anthranilate. Chorismate + Ammonia <=> Anthranilate + Pyruvate + H2O (R00985, EC 4.1.3.27). Catalysed by anthranilate synthase component I: EH206_10895; anthranilate synthase component II: EH206_10900. Alternatively: Chorismate + L-Glutamine <=> Anthranilate + Pyruvate + L-Glutamate (R00986, EC 4.1.3.27). Catalysed by anthranilate synthase component I: EH206_10895; anthranilate synthase component II: EH206_10900.
(2) Anthranilate <=> N-(5-Phospho-D-ribosyl)anthranilate. N-(5-Phospho-D-ribosyl)anthranilate + Diphosphate <=> Anthranilate + 5-Phospho-alpha-D-ribose 1-diphosphate (R01073, EC 2.4.2.18). Catalysed by anthranilate phosphoribosyltransferase: trpD (EH206_10905).
(3) N-(5-Phospho-D-ribosyl)anthranilate <=> 1-(2-Carboxyphenylamino)-1-deoxy-D-ribulose 5-phosphate (R03509, EC 5.3.1.24). Catalysed by indole-3-glycerol phosphate synthase / phosphoribosylanthranilate isomerase: trpF (EH206_10910).
(4) 1-(2-Carboxyphenylamino)-1-deoxy-D-ribulose 5-phosphate <=> Indoleglycerol phosphate. 1-(2-Carboxyphenylamino)-1-deoxy-D-ribulose 5-phosphate <=> Indoleglycerol phosphate + CO2 + H2O (R03508, EC 4.1.1.48). Catalysed by indole-3-glycerol phosphate synthase / phosphoribosylanthranilate isomerase: trpF.
(5) Indoleglycerol phosphate <=> L-Tryptophan. L-Serine + Indoleglycerol phosphate <=> L-Tryptophan + D-Glyceraldehyde 3-phosphate + H2O (R02722, EC 4.2.1.20). Catalysed by tryptophan synthase alpha chain: EH206_10920; tryptophan synthase beta chain: trpB (EH206_10915).

Glyoxylate cycle (module M00012, complete in this genome)
(1) Acetyl-CoA + Oxaloacetate <=> Citrate. Citrate + CoA <=> Acetyl-CoA + H2O + Oxaloacetate (R00351, EC 2.3.3.1). Catalysed by citrate synthase: EH206_01895, EH206_15560.
(2) Citrate <=> cis-Aconitate. Citrate <=> cis-Aconitate + H2O (R01325, EC 4.2.1.3). Catalysed by aconitate hydratase: acnA (EH206_11480); aconitate hydratase 2 / 2-methylisocitrate dehydratase: acnB (EH206_03760).
(3) cis-Aconitate <=> Isocitrate. Isocitrate <=> cis-Aconitate + H2O (R01900, EC 4.2.1.3). Catalysed by aconitate hydratase: acnA; aconitate hydratase 2 / 2-methylisocitrate dehydratase: acnB.
(4) Isocitrate <=> Glyoxylate. Isocitrate <=> Succinate + Glyoxylate (R00479, EC 4.1.3.1). Catalysed by isocitrate/methylisocitrate lyase: aceA (EH206_02460).
(5) Acetyl-CoA + Glyoxylate <=> (S)-Malate. (S)-Malate + CoA <=> Acetyl-CoA + H2O + Glyoxylate (R00472, EC 2.3.3.9). Catalysed by malate synthase: EH206_02455.
(6) (S)-Malate <=> Oxaloacetate. (S)-Malate + NAD+ <=> Oxaloacetate + NADH + H+ (R00342, EC 1.1.1.37). Catalysed by malate dehydrogenase: EH206_18940.

Threonine biosynthesis, aspartate => homoserine => threonine (module M00018, complete in this genome)
(1) L-Aspartate <=> 4-Phospho-L-aspartate. ATP + L-Aspartate <=> ADP + 4-Phospho-L-aspartate (R00480, EC 2.7.2.4). Catalysed by aspartate kinase: lysC (EH206_02500); bifunctional aspartokinase / homoserine dehydrogenase 1: EH206_03150; bifunctional aspartokinase / homoserine dehydrogenase 2: EH206_21350.
(2) 4-Phospho-L-aspartate <=> L-Aspartate 4-semialdehyde. L-Aspartate 4-semialdehyde + Orthophosphate + NADP+ <=> 4-Phospho-L-aspartate + NADPH + H+ (R02291, EC 1.2.1.11). Catalysed by aspartate-semialdehyde dehydrogenase: asd (EH206_01585).
(3) L-Aspartate 4-semialdehyde <=> L-Homoserine. L-Homoserine + NAD+ <=> L-Aspartate 4-semialdehyde + NADH + H+ (R01773, EC 1.1.1.3). Catalysed by bifunctional aspartokinase / homoserine dehydrogenase 1: EH206_03150; bifunctional aspartokinase / homoserine dehydrogenase 2: EH206_21350. Alternatively: L-Homoserine + NADP+ <=> L-Aspartate 4-semialdehyde + NADPH + H+ (R01775, EC 1.1.1.3). Catalysed by bifunctional aspartokinase / homoserine dehydrogenase 1: EH206_03150; bifunctional aspartokinase / homoserine dehydrogenase 2: EH206_21350.
(4) L-Homoserine <=> O-Phospho-L-homoserine. ATP + L-Homoserine <=> ADP + O-Phospho-L-homoserine (R01771, EC 2.7.1.39). Catalysed by homoserine kinase: EH206_03155.
(5) O-Phospho-L-homoserine <=> L-Threonine. O-Phospho-L-homoserine + H2O <=> L-Threonine + Orthophosphate (R01466, EC 4.2.3.1). Catalysed by threonine synthase: EH206_03160.

Pantothenate biosynthesis, valine/L-aspartate => pantothenate (module M00119, complete in this genome)
(1) L-Valine <=> 3-Methyl-2-oxobutanoic acid. Reaction R01214 (EH206_01215, EH206_07280), as in step 5 of module M00019.
(2) 3-Methyl-2-oxobutanoic acid <=> 2-Dehydropantoate. 5,10-Methylenetetrahydrofolate + 3-Methyl-2-oxobutanoic acid + H2O <=> Tetrahydrofolate + 2-Dehydropantoate (R01226, EC 2.1.2.11). Catalysed by 3-methyl-2-oxobutanoate hydroxymethyltransferase: panB (EH206_05490).
(3) 2-Dehydropantoate <=> (R)-Pantoate. (R)-Pantoate + NADP+ <=> 2-Dehydropantoate + NADPH + H+ (R02472, EC 1.1.1.169). Catalysed by 2-dehydropantoate 2-reductase: EH206_16915.
(4) New starting compound: L-Aspartate <=> beta-Alanine. L-Aspartate <=> beta-Alanine + CO2 (R00489, EC 4.1.1.11). Catalysed by aspartate 1-decarboxylase: panD (EH206_05480).
(5) (R)-Pantoate + beta-Alanine <=> Pantothenate. ATP + (R)-Pantoate + beta-Alanine <=> AMP + Diphosphate + Pantothenate (R02473, EC 6.3.2.1). Catalysed by pantoate--beta-alanine ligase: EH206_05485.

Leucine biosynthesis, 2-oxoisovalerate => 2-oxoisocaproate (module M00432, complete in this genome)
(1) 3-Methyl-2-oxobutanoic acid + Acetyl-CoA <=> alpha-Isopropylmalate. alpha-Isopropylmalate + CoA <=> Acetyl-CoA + 3-Methyl-2-oxobutanoic acid + H2O (R01213, EC 2.3.3.13). Catalysed by 2-isopropylmalate synthase: EH206_03450.
(2) alpha-Isopropylmalate <=> (2R,3S)-3-Isopropylmalate. alpha-Isopropylmalate <=> 2-Isopropylmaleate + H2O (R03968, EC 4.2.1.33). Catalysed by 3-isopropylmalate/(R)-2-methylmalate dehydratase large subunit: leuC (EH206_03440); 3-isopropylmalate/(R)-2-methylmalate dehydratase small subunit: leuD (EH206_03435). Then: (2R,3S)-3-Isopropylmalate <=> 2-Isopropylmaleate + H2O (R04001, EC 4.2.1.33). Catalysed by 3-isopropylmalate/(R)-2-methylmalate dehydratase large subunit: leuC; 3-isopropylmalate/(R)-2-methylmalate dehydratase small subunit: leuD.
(3) (2R,3S)-3-Isopropylmalate => 4-Methyl-2-oxopentanoate. (2R,3S)-3-Isopropylmalate + NAD+ <=> (2S)-2-Isopropyl-3-oxosuccinate + NADH + H+ (R04426, EC 1.1.1.85). Catalysed by 3-isopropylmalate dehydrogenase: leuB (EH206_03445). Then: 4-Methyl-2-oxopentanoate + CO2 <=> (2S)-2-Isopropyl-3-oxosuccinate (R01652). Non-enzymatic.

dTDP-L-Rha biosynthesis, Glc-1P => dTDP-L-Rha (module M00793, complete in this genome)
(1) D-Glucose 1-phosphate <=> dTDP-glucose. dTTP + D-Glucose 1-phosphate <=> Diphosphate + dTDP-glucose (R02328, EC 2.7.7.24). Catalysed by glucose-1-phosphate thymidylyltransferase: rfbA (EH206_15240).
(2) dTDP-glucose <=> dTDP-4-oxo-6-deoxy-D-glucose. dTDP-glucose <=> dTDP-4-oxo-6-deoxy-D-glucose + H2O (R06513, EC 4.2.1.46). Catalysed by dTDP-glucose 4,6-dehydratase: EH206_01310, EH206_15245.
(3) dTDP-4-oxo-6-deoxy-D-glucose <=> dTDP-4-dehydro-beta-L-rhamnose (R06514, EC 5.1.3.13). Catalysed by dTDP-4-dehydrorhamnose 3,5-epimerase: rfbC (EH206_15235).
(4) dTDP-4-dehydro-beta-L-rhamnose <=> dTDP-L-rhamnose. dTDP-L-rhamnose + NADP+ <=> dTDP-4-dehydro-beta-L-rhamnose + NADPH + H+ (R02777, EC 1.1.1.133). Catalysed by dTDP-4-dehydrorhamnose reductase: rfbD (EH206_15230).

Phenylalanine biosynthesis, chorismate => phenylpyruvate => phenylalanine (module M00024, complete in this genome)
(1) Chorismate <=> Prephenate (R01715, EC 5.4.99.5). Catalysed by chorismate mutase / prephenate dehydratase: EH206_05270; chorismate mutase / prephenate dehydrogenase: EH206_05265.
